One subsystem of SRR22360822_bin.23 (ParkinsonLab/Chicken_microbiome), a genome-scale metabolic model of an organism or community that the file does not name: 3 reactions and 1 gene.

reaction | equation | compartment | EC | gene rule | PMID
L-Leucine:2-oxoglutarate aminotransferase | 2-Oxoglutarate + L-Leucine ⇌ L-Glutamate + 4MOP | cytosol | 2.6.1.42 | k141_159496_585_1544 | -
L-Valine:2-oxoglutarate aminotransferase | 2-Oxoglutarate + L-Valine ⇌ L-Glutamate + 3-Methyl-2-oxobutanoate | cytosol | 2.6.1.42 | k141_159496_585_1544 | -
L-Isoleucine:2-oxoglutarate aminotransferase | 2-Oxoglutarate + L-Isoleucine ⇌ L-Glutamate + 3MOP | cytosol | 2.6.1.42 | k141_159496_585_1544 | -

Subsystem: L-isoleucine biosynthesis III